output_orthofinder_from_IAI1 (PaulineGHG/aucomana): glycolysis IV (plant cytosol)
Organism: an organism or community that the file does not name
8 reactions and 14 genes.

reaction | equation | compartment | EC | gene rule | PMID
enolase | 2-phospho-D-glycerate <-> H2O + phosphoenolpyruvate | cytosol | - | (EcHS_A1654) or (EcHS_A2923) | -
pyruvate kinase I | H+ + phosphoenolpyruvate + ADP -> pyruvate + ATP | cytosol | - | (EcHS_A1757) or (EcHS_A1947) | -
phosphoglycero mutase III, cofactor-independent | 2-phospho-D-glycerate <-> 3-phospho-D-glycerate | cytosol | - | (EcHS_A3824) or (EcHS_A0809) | -
phosphoglycerate kinase | 3-phospho-D-glycerate + ATP <-> 3-phospho-D-glyceroyl phosphate + ADP | cytosol | - | EcHS_A3084 | -
glyceraldehyde-3-phosphate dehydrogenase C | D-glyceraldehyde 3-phosphate + phosphate + NAD+ <-> H+ + 3-phospho-D-glyceroyl phosphate + NADH | cytosol | - | (EcHS_A1864) or (EcHS_A1499) | -
6-phosphofructokinase II | ATP + β-D-fructofuranose 6-phosphate -> H+ + ADP + β-D-fructose 1,6-bisphosphate | cytosol | - | (EcHS_A1804) or (EcHS_A4146) | -
fructose-bisphosphate aldolase, class II | β-D-fructose 1,6-bisphosphate <-> glycerone phosphate + D-glyceraldehyde 3-phosphate | cytosol | - | (EcHS_A3083) or (EcHS_A2233) | -
triosephosphate isomerase | D-glyceraldehyde 3-phosphate <-> glycerone phosphate | cytosol | - | EcHS_A4150 | -

Genes: EcHS_A1654, EcHS_A2923, EcHS_A3824, EcHS_A0809, EcHS_A1804, EcHS_A4146, EcHS_A3083, EcHS_A2233, EcHS_A1864, EcHS_A1499, EcHS_A1757, EcHS_A1947, EcHS_A3084, EcHS_A4150